A KEGG organism pathway
Organism: Bombus terrestris (buff-tailed bumblebee) (Eukaryotes > Animals > Insects > Hymenoptera)
Projected from a reference pathway through KEGG orthologs, so not all of it need apply to this organism.

## Reaction sequence 1
1) D-Fructose 6-phosphate => D-Glucosamine 6-phosphate. L-Glutamine + D-Fructose 6-phosphate <=> L-Glutamate + D-Glucosamine 6-phosphate (R00768, EC 2.6.1.16). Catalysed by glutamine---fructose-6-phosphate transaminase (isomerizing): 100648432.
2) D-Glucosamine 6-phosphate => N-Acetyl-D-glucosamine 6-phosphate. Acetyl-CoA + D-Glucosamine 6-phosphate <=> CoA + N-Acetyl-D-glucosamine 6-phosphate (R02058, EC 2.3.1.4). Catalysed by glucosamine-phosphate N-acetyltransferase: Gnpnat (100642996).
3) N-Acetyl-D-glucosamine 6-phosphate <=> N-Acetyl-alpha-D-glucosamine 1-phosphate (R08193, EC 5.4.2.3). Catalysed by phosphoacetylglucosamine mutase: nst (100651058).
4) N-Acetyl-alpha-D-glucosamine 1-phosphate => UDP-N-acetyl-alpha-D-glucosamine. UTP + N-Acetyl-alpha-D-glucosamine 1-phosphate <=> Diphosphate + UDP-N-acetyl-alpha-D-glucosamine (R00416, EC 2.7.7.23). Catalysed by UDP-N-acetylglucosamine/UDP-N-acetylgalactosamine diphosphorylase: mmy (100642344).

## Reaction sequence 2
1) alpha-D-Glucose => alpha-D-Glucose 6-phosphate. ATP + alpha-D-Glucose <=> ADP + alpha-D-Glucose 6-phosphate (R01786, EC 2.7.1.1). Catalysed by hexokinase: Hex-A (100644228), 100646701.
2) alpha-D-Glucose 6-phosphate => D-Glucose 1-phosphate. D-Glucose 1-phosphate <=> alpha-D-Glucose 6-phosphate (R00959, EC 5.4.2.2). Catalysed by phosphoglucomutase: Pgm1 (100650132); phosphoglucomutase / phosphopentomutase: Pgm2a (100648849).
3) D-Glucose 1-phosphate => UDP-glucose. UTP + D-Glucose 1-phosphate <=> Diphosphate + UDP-glucose (R00289, EC 2.7.7.9). Catalysed by UTP--glucose-1-phosphate uridylyltransferase: UGP (100642664).

## Reaction sequence 3
1) D-Mannose => D-Mannose 6-phosphate. ATP + D-Mannose <=> ADP + D-Mannose 6-phosphate (R01326, EC 2.7.1.1). Catalysed by hexokinase: Hex-A, 100646701.
2) D-Mannose 6-phosphate <=> D-Mannose 1-phosphate (R01818, EC 5.4.2.8). Catalysed by phosphomannomutase: Pmm2 (100645883).
3) D-Mannose 1-phosphate => GDP-mannose. GTP + D-Mannose 1-phosphate <=> Diphosphate + GDP-mannose (R00885, EC 2.7.7.13). Catalysed by mannose-1-phosphate guanylyltransferase: Gmppb (100642223), Gmppa (100650129).

## Reaction sequence 4
1) alpha-D-Galactose => alpha-D-Galactose 1-phosphate. ATP + alpha-D-Galactose <=> ADP + alpha-D-Galactose 1-phosphate (R01092, EC 2.7.1.6). Catalysed by galactokinase: 100645989, 100652105.
2) alpha-D-Galactose 1-phosphate => UDP-alpha-D-galactose. UDP-glucose + alpha-D-Galactose 1-phosphate <=> D-Glucose 1-phosphate + UDP-alpha-D-galactose (R00955, EC 2.7.7.12). Catalysed by UDPglucose--hexose-1-phosphate uridylyltransferase: Galt (100651593).

## Reaction sequence 5
1) GDP-mannose => GDP-4-dehydro-6-deoxy-D-mannose. GDP-mannose <=> GDP-4-dehydro-6-deoxy-D-mannose + H2O (R00888, EC 4.2.1.47). Catalysed by GDPmannose 4,6-dehydratase: Gmd (100647338).
2) GDP-4-dehydro-6-deoxy-D-mannose => GDP-L-fucose. GDP-L-fucose + NADP+ <=> GDP-4-dehydro-6-deoxy-D-mannose + NADPH + H+ (R05692, EC 1.1.1.271). Catalysed by GDP-L-fucose synthase: Gmer (100645463).

## Reaction sequence 6 (genes listed for only part of it)
1) UDP-glucose => UDP-glucuronate. UDP-glucose + H2O + 2 NAD+ <=> UDP-glucuronate + 2 NADH + 2 H+ (R00286, EC 1.1.1.22). Catalysed by UDPglucose 6-dehydrogenase: sgl (100647643).
2) UDP-glucuronate => UDP-D-xylose. UDP-glucuronate <=> UDP-D-xylose + CO2 (R01384, EC 4.1.1.35). Catalysed by UDP-glucuronate decarboxylase: Uxs (100647226).
3) UDP-D-xylose <=> UDP-L-arabinose. Reaction R01473. No gene is listed for this step.

## Further reactions
- N-Acetylneuraminate 9-phosphate => N-Acetylneuraminate. N-Acetylneuraminate 9-phosphate + H2O <=> N-Acetylneuraminate + Orthophosphate (R01805, EC 3.1.3.29). Catalysed by N-acylneuraminate-9-phosphatase: 100645078.
- D-Fructose 6-phosphate <=> D-Mannose 6-phosphate. D-Mannose 6-phosphate <=> D-Fructose 6-phosphate (R00772, EC 5.3.1.8). Catalysed by mannose-6-phosphate isomerase: Mpi (100647034).
- N-Acetyl-alpha-D-galactosamine 1-phosphate => UDP-N-acetyl-D-galactosamine. UTP + N-Acetyl-alpha-D-galactosamine 1-phosphate <=> Diphosphate + UDP-N-acetyl-D-galactosamine (R10183, EC 2.7.7.83). Catalysed by UDP-N-acetylglucosamine/UDP-N-acetylgalactosamine diphosphorylase: mmy.
- myo-Inositol => D-Glucuronate. myo-Inositol + Oxygen <=> D-Glucuronate + H2O (R01184, EC 1.13.99.1). Catalysed by inositol oxygenase: Miox (100646373).
- N-Acetyl-D-glucosamine => N-Acetyl-D-glucosamine 6-phosphate. ATP + N-Acetyl-D-glucosamine <=> ADP + N-Acetyl-D-glucosamine 6-phosphate (R01201, EC 2.7.1.59). Catalysed by N-acetylglucosamine kinase: Nagk (100648916).
- UDP-glucose <=> UDP-alpha-D-galactose (R00291, EC 5.1.3.2). Catalysed by UDP-glucose 4-epimerase: 100644610, Gale (100651781).
- alpha-D-Glucose 6-phosphate <=> D-Fructose 6-phosphate (R13199, EC 5.3.1.9). Catalysed by glucose-6-phosphate isomerase: Pgi (100643448).
- D-Fructose => D-Fructose 6-phosphate. ATP + D-Fructose <=> ADP + D-Fructose 6-phosphate (R00760, EC 2.7.1.1). Catalysed by hexokinase: Hex-A, 100646701.
- D-Glucosamine => D-Glucosamine 6-phosphate. ATP + D-Glucosamine <=> ADP + D-Glucosamine 6-phosphate (R01961, EC 2.7.1.1). Catalysed by hexokinase: Hex-A, 100646701.
- N-Acetyl-D-galactosamine => N-Acetyl-alpha-D-galactosamine 1-phosphate. N-Acetyl-D-galactosamine + ATP <=> N-Acetyl-alpha-D-galactosamine 1-phosphate + ADP (R08967, EC 2.7.1.157). Catalysed by N-acetylgalactosamine kinase: Galk (100648022).

The pathway described above: Biosynthesis of nucleotide sugars - Bombus terrestris (buff-tailed bumblebee)
KEGG pathway bter01250
Class: Pathway map

## Modules complete in this genome
- UDP-Glc biosynthesis, Glc => UDP-Glc (M00549)
- UDP-Gal biosynthesis, Gal => UDP-Gal (M00554)
- UDP-GlcNAc biosynthesis, eukaryotes, Fru-6P => UDP-GlcNAc (M00892)
- GDP-L-Fuc biosynthesis, GDP-Man => GDP-L-Fuc (M01016)
- UDP-GlcNAc biosynthesis, GlcNAc => UDP-GlcNAc (M01003)
- GDP-Man biosynthesis, Man => GDP-Man (M01015)
- GDP-Man biosynthesis, Fru-6P => GDP-Man (M01000)
